One subsystem of 87883.148 (emmamglass/ProbioticsAndWomensHealth), a genome-scale metabolic model of Burkholderia multivorans: 23 reactions and 37 genes.
The model file names no subsystems; reactions are grouped by the subsystem or pathway that their identifiers have in BiGG, VMH, KEGG or MetaCyc, so a group may be only a fragment of its pathway.
Gene identifiers with a prefix, such as mpli:E1742_13165, appear to be sequence matches in KEGG and can belong to other species.

1. GDP-6-deoxy-D-talose:NADP+ 4-oxidoreductase, EC 1.1.1.135
   GDP-6-deoxy-D-talose + NADP ⇌ GDP-4-dehydro-D-rhamnose + NADPH + H+  (cytosol)
   Genes: mpli:E1742_13165 or bmul:NP80_3955

2. GDP-6-deoxy-D-talose:NAD+ 4-oxidoreductase, EC 1.1.1.135
   GDP-6-deoxy-D-talose + NAD ⇌ NADH + H+ + GDP-4-dehydro-D-rhamnose  (cytosol)
   Genes: mpli:E1742_13165 or bmul:NP80_3955

3. L-Rhamnonate hydro-lyase, EC 4.2.1.90
   L-Rhamnonate → 2-Dehydro-3-deoxy-L-rhamnonate + H2O  (cytosol)
   Genes: rah:Rahaq_0395 or bcew:DM40_5119

4. L-Fuculose-1-Phosphate Lactaldehyde-Lyase, EC 4.1.2.17
   L-Fuculose1-phosphate ⇌ Glycerone-phosphate + L-Lactaldehyde  (cytosol)
   Genes: jas:FJQ89_26935 or gst:HW35_00975 or rpne:NCTC8284_00979

5. D-Fructose 1-phosphate D-glyceraldehyde-3-phosphate-lyase, EC 4.1.2.13
   D-fructose-1-phosphate ⇌ Glycerone-phosphate + D-Glyceraldehyde  (cytosol)
   Genes: bmul:NP80_2766

6. ATP:D-glyceraldehyde 3-phosphotransferase, EC 2.7.1.28
   ATP + D-Glyceraldehyde ⇌ ADP + H+ + Glyceraldehyde3-phosphate  (cytosol)
   Genes: bmu:Bmul_6137

7. Protein-N(pai)-phosphohistidine:sugar N(pai)-phosphotransferase, EC 2.7.1.69
   beta-D-Mannose + Protein N-pros-phosphohistidine ⇌ D-mannose-6-phosphate + Protein histidine  (cytosol)
   Genes: lzh:D1B17_12095 or bmj:BMULJ_02814

8. D-Mannose 6-phosphate 1,6-phosphomutase, EC 5.4.2.8
   D-Mannose1-phosphate ⇌ D-mannose-6-phosphate  (cytosol)
   Genes: bmj:BMULJ_00739

9. D-mannose-6-phosphate aldose-ketose-isomerase, EC 5.3.1.8
   D-mannose-6-phosphate ⇌ 6-O-phosphonato-beta-D-fructofuranose  (cytosol)
   Genes: bmu:Bmul_4920 or bxe:Bxe_A3713 or bmul:NP80_4234

10. ATP:D-fructose 6-phosphotransferase, EC 2.7.1.1, 2.7.1.4
   ATP + D-Fructose ⇌ ADP + H+ + 6-O-phosphonato-beta-D-fructofuranose  (cytosol)
   Genes: bmul:NP80_1618 or bmul:NP80_2738 or bmul:NP80_3096

11. Protein-N(pai)-phosphohistidine:sugar N(pai)-phosphotransferase, EC 2.7.1.69
   D-Mannitol + Protein N-pros-phosphohistidine ⇌ 1-O-phosphonato-D-mannitol + Protein histidine  (cytosol)
   Genes: dat:HRM2_08670

12. Protein-N(pai)-phosphohistidine:sugar N(pai)-phosphotransferase, EC 2.7.1.69
   D-Fructose + Protein N-pros-phosphohistidine ⇌ D-fructose-1-phosphate + Protein histidine  (cytosol)
   Genes: emu:EMQU_1527

13. ATP:D-fructose 1-phosphotransferase, EC 2.7.1.3
   D-Fructose + ATP ⇌ D-fructose-1-phosphate + ADP + H+  (cytosol)
   Genes: haz:A9404_09215 or hmar:HVMH_1610 or ghl:GM160_00165

14. L-fucose:NAD+ 1-oxidoreductase, EC 1.1.1.122
   L-Fucose + NAD ⇌ L-Fucono-1,5-lactone + NADH + H+  (cytosol)
   Genes: bmul:NP80_5200 or bmul:NP80_4942 or bri:FDF13_08190

15. L-Fuconate hydro-lyase, EC 4.2.1.68
   L-Fuconate → 2-Dehydro-3-deoxy-L-fuconate + H2O  (cytosol)
   Genes: bmul:NP80_4943

16. D-Glucitol:NAD+ 2-oxidoreductase, EC 1.1.1.124, 1.1.1.138, 1.1.1.14
   Sorbitol + NAD ⇌ NADH + H+ + D-Fructose  (cytosol)
   Genes: ypa:YPA_1997

17. D-Mannitol:NAD+ 2-oxidoreductase, EC 1.1.1.11, 1.1.1.124, 1.1.1.138
   D-Mannitol + NAD ⇌ NADH + H+ + D-Fructose  (cytosol)
   Genes: bmul:NP80_2726 or psts:E05_23030

18. alpha-D-Glucose aldose-ketose-isomerase, EC 5.3.1.5
   ALPHA-D-GLUCOSE ⇌ D-Fructose  (cytosol)
   Genes: bmul:NP80_4409

19. beta-D-Fructan fructohydrolase, EC 3.2.1.80
   Levan + H2O ⇌ D-Fructose  (cytosol)
   Genes: marf:CJ739_2575

20. D-Allose-6-Phosphate Aldose-Ketose-Isomerase, EC 5.3.1.-
   D-Allose 6-phosphate ⇌ Allulose 6-phosphate  (cytosol)
   Genes: pcay:FRD00_24375

21. D-Sorbitol:(acceptor) 1-oxidoreductase, EC 1.1.99.21
   FAD + Sorbitol ⇌ L-Sorbose + FADH2  (cytosol)
   Genes: bmul:NP80_2739

22. Mannose-1-Phosphate Guanylyltransferase, EC 2.7.7.13
   GTP + D-Mannose1-phosphate → PPi + GDP-mannose  (cytosol)
   Genes: bmu:Bmul_4920 or bmul:NP80_4234 or nja:NSJP_0212

23. GDP-D-mannose 4,6-dehydratase, EC 4.2.1.47
   GDP-mannose → H2O + GDP-4-dehydro-D-rhamnose  (cytosol)
   Genes: bmk:DM80_3815 or hty:BN2458_PEG0800

Genes: mpli:E1742_13165, bmul:NP80_3955, haz:A9404_09215, hmar:HVMH_1610, ghl:GM160_00165, rah:Rahaq_0395, bcew:DM40_5119, jas:FJQ89_26935, gst:HW35_00975, rpne:NCTC8284_00979, lzh:D1B17_12095, bmj:BMULJ_02814, bmul:NP80_5200, bmul:NP80_4942, bri:FDF13_08190, bmul:NP80_4943, ypa:YPA_1997, pcay:FRD00_24375, bmu:Bmul_6137, bmul:NP80_2726, psts:E05_23030, bmul:NP80_1618, bmul:NP80_2738, bmul:NP80_3096, bmj:BMULJ_00739, bmk:DM80_3815, hty:BN2458_PEG0800, bmul:NP80_4409, bmul:NP80_2739, dat:HRM2_08670, bmu:Bmul_4920, bmul:NP80_4234, nja:NSJP_0212, bxe:Bxe_A3713, emu:EMQU_1527, marf:CJ739_2575, bmul:NP80_2766

Subsystem: Fructose and mannose metabolism